Peptide metabolism in an organism or community that the file does not name
Subsystem of Eubacterium rectale ERR1022318 (petemeng/metagenomics-best-practices), a genome-scale metabolic model of an organism or community that the file does not name. It holds 15 reactions and 3 genes.
The model file names no subsystems; reactions are grouped by the subsystem or pathway that their identifiers have in BiGG, VMH, KEGG or MetaCyc, so a group may be only a fragment of its pathway.

- L-alanyl-L-aspartate + H2O <=> L-alanine + L-aspartate in the cytosol. Hydrolysis of L-alanyl-L-aspartate (EC 3.4.11.23), encoded by ERR1022318.contigs.RAST.CDS.2122 or ERR1022318.contigs.RAST.CDS.2017 or ERR1022318.contigs.RAST.CDS.1595. MetaNetX MNXR63966.
- L-alanyl-L-glutamine + H2O <=> L-alanine + L-glutamine in the cytosol. Hydrolysis of L-alanyl-L-glutamine (EC 3.4.11.23), encoded by ERR1022318.contigs.RAST.CDS.2122 or ERR1022318.contigs.RAST.CDS.2017 or ERR1022318.contigs.RAST.CDS.1595. MetaNetX MNXR63967.
- L-alanyl-L-glutamate + H2O <=> L-alanine + L-glutamate in the cytosol. Hydrolysis of L-alanyl-L-glutamate (EC 3.4.11.23), encoded by ERR1022318.contigs.RAST.CDS.2017 or ERR1022318.contigs.RAST.CDS.2122 or ERR1022318.contigs.RAST.CDS.1595. MetaNetX MNXR46338.
- L-alanylglycine + H2O <=> L-alanine + Glycine in the cytosol. Hydrolysis of L-alanylglycine (EC 3.4.11.23), encoded by ERR1022318.contigs.RAST.CDS.2017 or ERR1022318.contigs.RAST.CDS.2122 or ERR1022318.contigs.RAST.CDS.1595. MetaNetX MNXR63968.
- L-alanyl-L-histidine + H2O <=> L-alanine + L-histidine in the cytosol. Hydrolysis of L-alanyl-L-histidine (EC 3.4.11.23), encoded by ERR1022318.contigs.RAST.CDS.2017 or ERR1022318.contigs.RAST.CDS.2122 or ERR1022318.contigs.RAST.CDS.1595. MetaNetX MNXR63969.
- L-alanyl-L-leucine + H2O <=> L-alanine + L-leucine in the cytosol. Hydrolysis of L-alanyl-L-leucine (EC 3.4.11.23), encoded by ERR1022318.contigs.RAST.CDS.2017 or ERR1022318.contigs.RAST.CDS.2122 or ERR1022318.contigs.RAST.CDS.1595. MetaNetX MNXR14387.
- L-alanyl-L-threonine + H2O <=> L-alanine + L-threonine in the cytosol. Hydrolysis of L-alanyl-L-threonine (EC 3.4.11.23), encoded by ERR1022318.contigs.RAST.CDS.2122 or ERR1022318.contigs.RAST.CDS.2017 or ERR1022318.contigs.RAST.CDS.1595. MetaNetX MNXR80879.
- H2O + L-methionyl-L-alanine <=> L-alanine + L-methionine in the cytosol. Hydrolysis of L-methionyl-L-alanine (EC 3.4.11.23), encoded by ERR1022318.contigs.RAST.CDS.2122 or ERR1022318.contigs.RAST.CDS.2017 or ERR1022318.contigs.RAST.CDS.1595. MetaNetX MNXR80876.
- Glycyl-L-methionine + H2O <=> Glycine + L-methionine in the cytosol. Hydrolysis of Glycyl-L-methionine (EC 3.4.11.23), encoded by ERR1022318.contigs.RAST.CDS.2122 or ERR1022318.contigs.RAST.CDS.2017 or ERR1022318.contigs.RAST.CDS.1595. MetaNetX MNXR63965.
- Glycyl-L-asparagine + H2O <=> L-asparagine + Glycine in the cytosol. Hydrolysis of Glycyl-L-asparagine (EC 3.4.11.23), encoded by ERR1022318.contigs.RAST.CDS.2122 or ERR1022318.contigs.RAST.CDS.2017 or ERR1022318.contigs.RAST.CDS.1595. MetaNetX MNXR63971.
- Glycyl-L-aspartate + H2O <=> L-aspartate + Glycine in the cytosol. Hydrolysis of Glycyl-L-aspartate (EC 3.4.11.23), encoded by ERR1022318.contigs.RAST.CDS.2122 or ERR1022318.contigs.RAST.CDS.2017 or ERR1022318.contigs.RAST.CDS.1595. MetaNetX MNXR63975.
- Glycyl-L-glutamine + H2O <=> L-glutamine + Glycine in the cytosol. Hydrolysis of Glycyl-L-glutamine (EC 3.4.11.23), encoded by ERR1022318.contigs.RAST.CDS.2017 or ERR1022318.contigs.RAST.CDS.2122 or ERR1022318.contigs.RAST.CDS.1595. MetaNetX MNXR63972.
- Glycyl-L-glutamate + H2O <=> L-glutamate + Glycine in the cytosol. Hydrolysis of Glycyl-L-glutamate (EC 3.4.11.23), encoded by ERR1022318.contigs.RAST.CDS.2122 or ERR1022318.contigs.RAST.CDS.2017 or ERR1022318.contigs.RAST.CDS.1595. MetaNetX MNXR63973.
- Glycyl-L-tyrosine + H2O <=> Glycine + L-tyrosine in the cytosol. Hydrolysis of Glycyl-L-tyrosine (EC 3.4.11.23), encoded by ERR1022318.contigs.RAST.CDS.2017 or ERR1022318.contigs.RAST.CDS.2122 or ERR1022318.contigs.RAST.CDS.1595. MetaNetX MNXR29607.
- Gly-Cys + H2O => L-cysteine + Glycine in the cytosol. Gly-Cys aminopeptidase, encoded by ERR1022318.contigs.RAST.CDS.2017 or ERR1022318.contigs.RAST.CDS.2122 or ERR1022318.contigs.RAST.CDS.1595. MetaNetX MNXR29604.

Genes: ERR1022318.contigs.RAST.CDS.2122, ERR1022318.contigs.RAST.CDS.2017, ERR1022318.contigs.RAST.CDS.1595